EMBL GEMs Photobacterium damselae subsp damselae KC Na 1: Alanine and Aspartate Metabolism
Organism: Photobacterium damselae subsp damselae KC Na 1
9 reactions and 11 genes.
The model file names no subsystems; reactions are grouped by the subsystem or pathway that their identifiers have in BiGG, VMH, KEGG or MetaCyc, so a group may be only a fragment of its pathway.

1. Alanine racemase (ALAR), EC 5.1.1.1
   L-Alanine <=> D-Alanine  (cytosol)
   Genes: WP_086366275.1

2. L-alanine transaminase (ALATA_L), EC 2.6.1.2
   2-Oxoglutarate + L-Alanine <=> L-Glutamate + Pyruvate  (cytosol)
   Genes: WP_086367251.1

3. Aspartate transaminase (ASPTA), EC 2.6.1.1
   2-Oxoglutarate + L-Aspartate <=> L-Glutamate + Oxaloacetate  (cytosol)
   Genes: WP_086366756.1

4. Aspartate semialdehyde dehydrogenase  irreversible (ASADi), EC 1.2.1.11
   4-Phospho-L-aspartate + H+ + NADPH => L-Aspartate 4-semialdehyde + NADP+ + Phosphate  (cytosol)
   Genes: WP_086367835.1

5. L-asparaginase (ASNNpp), EC 3.5.1.38
   L-Asparagine + H2O => L-Aspartate + Ammonium  (periplasm)
   Genes: WP_065171085.1 or WP_065171374.1

6. L-asparaginase (ASNN), EC 3.5.1.38
   L-Asparagine + H2O => L-Aspartate + Ammonium  (cytosol)
   Genes: WP_065171085.1 or WP_065171374.1 or WP_086368271.1

7. Asparagine synthase (glutamine-hydrolysing) (ASNS1), EC 6.3.5.4
   L-Aspartate + ATP + L-Glutamine + H2O => AMP + L-Asparagine + L-Glutamate + H+ + Diphosphate  (cytosol)
   Genes: WP_086366619.1 or WP_086368231.1

8. L-aspartate oxidase (ASPO1), EC 1.4.3.2
   L-Aspartate + H2O + O2 => Hydrogen peroxide + Ammonium + Oxaloacetate  (cytosol)
   Genes: WP_086368045.1

9. L-aspartase (ASPT), EC 4.3.1.1
   L-Aspartate => Fumarate + Ammonium  (cytosol)
   Genes: WP_086366254.1

Genes: WP_086366275.1, WP_086367251.1, WP_086367835.1, WP_065171085.1, WP_065171374.1, WP_086368271.1, WP_086366619.1, WP_086368231.1, WP_086368045.1, WP_086366254.1, WP_086366756.1